2702.475 (emmamglass/bacterialvaginosis_interactions): Riboflavin metabolism
Organism: Gardnerella vaginalis
4 reactions and 3 genes.
The model file names no subsystems; reactions are grouped by the subsystem or pathway that their identifiers have in BiGG, VMH, KEGG or MetaCyc, so a group may be only a fragment of its pathway.
Identifiers like gva:HMPREF0424_0288 are KEGG genes, often of other species, which seem to stand in for this genome's matching genes.

- Riboflavin + ATP ⇌ FMN + ADP in the cytosol. ATP:riboflavin 5'-phosphotransferase (EC 2.7.1.26), encoded by gva:HMPREF0424_0288 or sbr:SY1_23010.
- ATP + FMN → FAD + PPi in the cytosol. ATP:FMN adenylyltransferase (EC 2.7.7.2), encoded by gva:HMPREF0424_0288 or sbr:SY1_23010.
- 5-Amino-6--5-phosphoribitylaminouracil + H2O → 4--1-D-Ribitylamino-5-aminouracil + Phosphate in the cytosol. 5-amino-6-(5-phosphoribitylamino)uracil phosphatase (EC 3.1.3.-, 3.1.3.104), encoded by lbw:C3V36_08805.
- FAD + H2O → FMN + AMP + 2 H+ in the cytosol. FAD nucleotidohydrolase (EC 3.6.1.18, 3.6.1.9), no gene assigned.

Genes: gva:HMPREF0424_0288, sbr:SY1_23010, lbw:C3V36_08805